Transport, periplasmatic in Escherichia coli KTE33 (part 1 of 5)
Subsystem of AGORA2 Escherichia coli KTE33, a genome-scale metabolic model of Escherichia coli KTE33, version 2.01. It holds 1143 reactions.

1. 1,5-Diaminopentane diffusion extracellular to periplasm
   1,5-Diaminopentane [extracellular space] ⇌ 1,5-Diaminopentane [periplasm]

2. 1,5-Diaminopentane (cadaverine) export, periplasmatic
   1,5-Diaminopentane [cytosol] → 1,5-Diaminopentane [periplasm]

3. 1-hydroxy S-ibuprofen-glucuronide diffusion extracellular to periplasm
   1-hydroxy S-ibuprofen-glucuronide [extracellular space] ⇌ 1-hydroxy S-ibuprofen-glucuronide [periplasm]

4. Glucuronate transport in via proton symport (in),1-hydroxy S-ibuprofen-glucuronide, periplasmatic
   1-hydroxy S-ibuprofen-glucuronide [periplasm] + H+ [periplasm] → 1-hydroxy S-ibuprofen-glucuronide [cytosol] + H+ [cytosol]

5. beta-glucuronidase reaction product export,1-hydroxy S-ibuprofen, periplasmatic
   1-hydroxy S-ibuprofen [cytosol] → 1-hydroxy S-ibuprofen [periplasm]

6. 1-hydroxy S-ibuprofen diffusion extracellular to periplasm
   1-hydroxy S-ibuprofen [extracellular space] ⇌ 1-hydroxy S-ibuprofen [periplasm]

7. 1-OH-midazolam-glucuronide diffusion extracellular to periplasm
   1-OH-midazolam-glucuronide [extracellular space] ⇌ 1-OH-midazolam-glucuronide [periplasm]

8. Glucuronate transport in via proton symport 1-OH-midazolam-glucuronide, periplasmatic
   1-OH-midazolam-glucuronide [periplasm] + H+ [periplasm] → 1-OH-midazolam-glucuronide [cytosol] + H+ [cytosol]

9. beta-glucuronidase reaction product export 1-OH-midazolam, periplasmatic
   1-OH-midazolam [cytosol] → 1-OH-midazolam [periplasm]

10. 1-OH-midazolam diffusion extracellular to periplasm
   1-OH-midazolam [extracellular space] ⇌ 1-OH-midazolam [periplasm]

11. 2-Dehydro-3-deoxy-D-gluconate diffusion extracellular to periplasm
   2-Dehydro-3-deoxy-D-gluconate [extracellular space] ⇌ 2-Dehydro-3-deoxy-D-gluconate [periplasm]

12. 2-dehydro-3-deoxy-D-gluconate transport via proton symport, reversible, periplasmatic
   2-Dehydro-3-deoxy-D-gluconate [periplasm] + H+ [periplasm] ⇌ 2-Dehydro-3-deoxy-D-gluconate [cytosol] + H+ [cytosol]

13. 2-Demethylmenaquinone 8 diffusion extracellular to periplasm
   2-Demethylmenaquinone 8 [extracellular space] ⇌ 2-Demethylmenaquinone 8 [periplasm]

14. 2-Demethylmenaquinone 8 uptake via ABC transporter, periplasmatic
   2-Demethylmenaquinone 8 [periplasm] + ATP [cytosol] + H2O [cytosol] → 2-Demethylmenaquinone 8 [cytosol] + ADP [cytosol] + H+ [cytosol] + phosphate [cytosol]

15. 2-hydroxy-atorvastatin-acyl-glucuronide diffusion extracellular to periplasm
   2-hydroxy-atorvastatin-acyl-glucuronide [extracellular space] ⇌ 2-hydroxy-atorvastatin-acyl-glucuronide [periplasm]

16. Glucuronate transport in via proton symport 2-hydroxy-atorvastatin-acyl-glucuronide, periplasmatic
   2-hydroxy-atorvastatin-acyl-glucuronide [periplasm] + H+ [periplasm] → 2-hydroxy-atorvastatin-acyl-glucuronide [cytosol] + H+ [cytosol]

17. beta-glucuronidase reaction product export 2-hydroxy-atorvastatin-acid / ortho-hydroxy-atorvastatin acid, periplasmatic
   2-hydroxy-atorvastatin-acid / ortho-hydroxy-atorvastatin acid [cytosol] → 2-hydroxy-atorvastatin-acid / ortho-hydroxy-atorvastatin acid [periplasm]

18. 2-hydroxy-atorvastatin-acid / ortho-hydroxy-atorvastatin acid diffusion extracellular to periplasm
   2-hydroxy-atorvastatin-acid / ortho-hydroxy-atorvastatin acid [extracellular space] ⇌ 2-hydroxy-atorvastatin-acid / ortho-hydroxy-atorvastatin acid [periplasm]

19. 2-hydroxy-atorvastatin-lactone-glucuronide diffusion extracellular to periplasm
   2-hydroxy-atorvastatin-lactone-glucuronide [extracellular space] ⇌ 2-hydroxy-atorvastatin-lactone-glucuronide [periplasm]

20. Glucuronate transport in via proton symport 2-hydroxy-atorvastatin-lactone-glucuronide, periplasmatic
   2-hydroxy-atorvastatin-lactone-glucuronide [periplasm] + H+ [periplasm] → 2-hydroxy-atorvastatin-lactone-glucuronide [cytosol] + H+ [cytosol]

21. beta-glucuronidase reaction product export 2-hydroxy-atorvastatin-lactone / ortho-hydroxy-atorvastatin lactone, periplasmatic
   2-hydroxy-atorvastatin-lactone / ortho-hydroxy-atorvastatin lactone [cytosol] → 2-hydroxy-atorvastatin-lactone / ortho-hydroxy-atorvastatin lactone [periplasm]

22. 2-hydroxy-atorvastatin-lactone / ortho-hydroxy-atorvastatin lactone diffusion extracellular to periplasm
   2-hydroxy-atorvastatin-lactone / ortho-hydroxy-atorvastatin lactone [extracellular space] ⇌ 2-hydroxy-atorvastatin-lactone / ortho-hydroxy-atorvastatin lactone [periplasm]

23. 2-hydroxy S-ibuprofen-glucuronide diffusion extracellular to periplasm
   2-hydroxy S-ibuprofen-glucuronide [extracellular space] ⇌ 2-hydroxy S-ibuprofen-glucuronide [periplasm]

24. Glucuronate transport in via proton symport (in),2-hydroxy S-ibuprofen-glucuronide, periplasmatic
   2-hydroxy S-ibuprofen-glucuronide [periplasm] + H+ [periplasm] → 2-hydroxy S-ibuprofen-glucuronide [cytosol] + H+ [cytosol]

25. beta-glucuronidase reaction product export,2-hydroxy-S-ibuprofen, periplasmatic
   2-hydroxy-S-ibuprofen [cytosol] → 2-hydroxy-S-ibuprofen [periplasm]

26. 2-hydroxy-S-ibuprofen diffusion extracellular to periplasm
   2-hydroxy-S-ibuprofen [extracellular space] ⇌ 2-hydroxy-S-ibuprofen [periplasm]

27. 2-Hydroxyphenylacetate diffusion extracellular to periplasm
   2-Hydroxyphenylacetate [extracellular space] ⇌ 2-Hydroxyphenylacetate [periplasm]

28. 2-Hydroxyphenylacetate transport in via proton symport reversible, periplasmatic
   2-Hydroxyphenylacetate [periplasm] + H+ [periplasm] ⇌ 2-Hydroxyphenylacetate [cytosol] + H+ [cytosol]

29. 2-Oxobutanoate diffusion extracellular to periplasm
   2-Oxobutanoate [extracellular space] ⇌ 2-Oxobutanoate [periplasm]

30. 2-Oxobutanoate transport via proton symport, reversible, periplasmatic
   2-Oxobutanoate [periplasm] + H+ [periplasm] ⇌ 2-Oxobutanoate [cytosol] + H+ [cytosol]

31. 2-Hydroxy Carbamazepine Glucuronide diffusion extracellular to periplasm
   2-Hydroxy Carbamazepine Glucuronide [extracellular space] ⇌ 2-Hydroxy Carbamazepine Glucuronide [periplasm]

32. Glucuronate transport in via proton symport 2-Hydroxy Carbamazepine Glucuronide, periplasmatic
   2-Hydroxy Carbamazepine Glucuronide [periplasm] + H+ [periplasm] → 2-Hydroxy Carbamazepine Glucuronide [cytosol] + H+ [cytosol]

33. beta-glucuronidase reaction product export 2-Hydroxycarbamazepine, periplasmatic
   2-Hydroxycarbamazepine [cytosol] → 2-Hydroxycarbamazepine [periplasm]

34. 2-Hydroxycarbamazepine diffusion extracellular to periplasm
   2-Hydroxycarbamazepine [extracellular space] ⇌ 2-Hydroxycarbamazepine [periplasm]

35. 2-Hydroxymetronidazole Glucuronide diffusion extracellular to periplasm
   2-Hydroxymetronidazole Glucuronide [extracellular space] ⇌ 2-Hydroxymetronidazole Glucuronide [periplasm]

36. Glucuronate transport in via proton symport 2-Hydroxymetronidazole Glucuronide, periplasmatic
   2-Hydroxymetronidazole Glucuronide [periplasm] + H+ [periplasm] → 2-Hydroxymetronidazole Glucuronide [cytosol] + H+ [cytosol]

37. beta-glucuronidase reaction product export 2-Hydroxymetronidazole, periplasmatic
   2-Hydroxymetronidazole [cytosol] → 2-Hydroxymetronidazole [periplasm]

38. 2-Hydroxymetronidazole diffusion extracellular to periplasm
   2-Hydroxymetronidazole [extracellular space] ⇌ 2-Hydroxymetronidazole [periplasm]

39. L-dopa diffusion extracellular to periplasm
   L-dopa [extracellular space] ⇌ L-dopa [periplasm]

40. L-Dopa/Dopamine antiport, periplasmatic
   L-dopa [periplasm] + Dopamine [cytosol] ⇌ L-dopa [cytosol] + Dopamine [periplasm]

41. Dopamine diffusion extracellular to periplasm
   Dopamine [extracellular space] ⇌ Dopamine [periplasm]

42. 3-hydroxy S-ibuprofen-glucuronide diffusion extracellular to periplasm
   3-hydroxy S-ibuprofen-glucuronide [extracellular space] ⇌ 3-hydroxy S-ibuprofen-glucuronide [periplasm]

43. Glucuronate transport in via proton symport (in),3-hydroxy S-ibuprofen-glucuronide, periplasmatic
   3-hydroxy S-ibuprofen-glucuronide [periplasm] + H+ [periplasm] → 3-hydroxy S-ibuprofen-glucuronide [cytosol] + H+ [cytosol]

44. beta-glucuronidase reaction product export,3-hydroxy S-ibuprofen, periplasmatic
   3-hydroxy S-ibuprofen [cytosol] → 3-hydroxy S-ibuprofen [periplasm]

45. 3-hydroxy S-ibuprofen diffusion extracellular to periplasm
   3-hydroxy S-ibuprofen [extracellular space] ⇌ 3-hydroxy S-ibuprofen [periplasm]

46. beta-glucuronidase reaction product export 3-methoxy-acetaminophen, periplasmatic
   3-methoxy-acetaminophen [cytosol] → 3-methoxy-acetaminophen [periplasm]

47. 3-methoxy-acetaminophen diffusion extracellular to periplasm
   3-methoxy-acetaminophen [extracellular space] ⇌ 3-methoxy-acetaminophen [periplasm]

48. 3-Hydroxy Carbamazepine Glucuronide diffusion extracellular to periplasm
   3-Hydroxy Carbamazepine Glucuronide [extracellular space] ⇌ 3-Hydroxy Carbamazepine Glucuronide [periplasm]

49. Glucuronate transport in via proton symport 3-Hydroxy Carbamazepine Glucuronide, periplasmatic
   3-Hydroxy Carbamazepine Glucuronide [periplasm] + H+ [periplasm] → 3-Hydroxy Carbamazepine Glucuronide [cytosol] + H+ [cytosol]

50. beta-glucuronidase reaction product export 3-Hydroxycarbamazepine, periplasmatic
   3-Hydroxycarbamazepine [cytosol] → 3-Hydroxycarbamazepine [periplasm]

51. 3-Hydroxycarbamazepine diffusion extracellular to periplasm
   3-Hydroxycarbamazepine [extracellular space] ⇌ 3-Hydroxycarbamazepine [periplasm]

52. 3-Hydroxydesloratadine Glucuronide diffusion extracellular to periplasm
   3-Hydroxydesloratadine Glucuronide [extracellular space] ⇌ 3-Hydroxydesloratadine Glucuronide [periplasm]

53. Glucuronate transport in via proton symport 3-Hydroxydesloratadine Glucuronide, periplasmatic
   3-Hydroxydesloratadine Glucuronide [periplasm] + H+ [periplasm] → 3-Hydroxydesloratadine Glucuronide [cytosol] + H+ [cytosol]

54. beta-glucuronidase reaction product export 3-Hydroxydesloratadine, periplasmatic
   3-Hydroxydesloratadine [cytosol] → 3-Hydroxydesloratadine [periplasm]

55. 3-Hydroxydesloratadine diffusion extracellular to periplasm
   3-Hydroxydesloratadine [extracellular space] ⇌ 3-Hydroxydesloratadine [periplasm]

56. 3-Hydroxy N-Desethylamiodarone Glucuronide (3-Hydroxy_MDEA_Glc) (M15) diffusion extracellular to periplasm
   3-Hydroxy N-Desethylamiodarone Glucuronide (3-Hydroxy_MDEA_Glc) (M15) [extracellular space] ⇌ 3-Hydroxy N-Desethylamiodarone Glucuronide (3-Hydroxy_MDEA_Glc) (M15) [periplasm]

57. Glucuronate transport in via proton symport 3-Hydroxy N-Desethylamiodarone Glucuronide (3-Hydroxy_MDEA_Glc) (M15), periplasmatic
   3-Hydroxy N-Desethylamiodarone Glucuronide (3-Hydroxy_MDEA_Glc) (M15) [periplasm] + H+ [periplasm] → 3-Hydroxy N-Desethylamiodarone Glucuronide (3-Hydroxy_MDEA_Glc) (M15) [cytosol] + H+ [cytosol]

58. beta-glucuronidase reaction product export 3-Hydroxy N-Desethylamiodarone (3-Hydroxy_MDEA) (M8), periplasmatic
   3-Hydroxy N-Desethylamiodarone (3-Hydroxy_MDEA) (M8) [cytosol] → 3-Hydroxy N-Desethylamiodarone (3-Hydroxy_MDEA) (M8) [periplasm]

59. 3-Hydroxy N-Desethylamiodarone (3-Hydroxy_MDEA) (M8) diffusion extracellular to periplasm
   3-Hydroxy N-Desethylamiodarone (3-Hydroxy_MDEA) (M8) [extracellular space] ⇌ 3-Hydroxy N-Desethylamiodarone (3-Hydroxy_MDEA) (M8) [periplasm]

60. 3-Hydroxymorphinan O-Glucuronide diffusion extracellular to periplasm
   3-Hydroxymorphinan O-Glucuronide [extracellular space] ⇌ 3-Hydroxymorphinan O-Glucuronide [periplasm]

61. Glucuronate transport in via proton symport 3-Hydroxymorphinan O-Glucuronide, periplasmatic
   3-Hydroxymorphinan O-Glucuronide [periplasm] + H+ [periplasm] → 3-Hydroxymorphinan O-Glucuronide [cytosol] + H+ [cytosol]

62. beta-glucuronidase reaction product export 3-Hydroxymorphinan, periplasmatic
   3-Hydroxymorphinan [cytosol] → 3-Hydroxymorphinan [periplasm]

63. 3-Hydroxymorphinan diffusion extracellular to periplasm
   3-Hydroxymorphinan [extracellular space] ⇌ 3-Hydroxymorphinan [periplasm]

64. 4-Aminobutanoate diffusion extracellular to periplasm
   4-Aminobutanoate [extracellular space] ⇌ 4-Aminobutanoate [periplasm]

65. 4-aminobutyrate reversible transport in via proton symport, irreversible, periplasmatic
   4-Aminobutanoate [periplasm] + H+ [periplasm] → 4-Aminobutanoate [cytosol] + H+ [cytosol]

66. 4-aminobutyrate/glutamate antiport, periplasmatic
   4-Aminobutanoate [cytosol] + L-glutamate [periplasm] ⇌ 4-Aminobutanoate [periplasm] + L-glutamate [cytosol]

67. 4-Aminobenzoate diffusion extracellular to periplasm
   4-Aminobenzoate [extracellular space] ⇌ 4-Aminobenzoate [periplasm]

68. 4-aminobenzoic acid transport via proton symport, periplasmatic
   4-Aminobenzoate [periplasm] + H+ [periplasm] → 4-Aminobenzoate [cytosol] + H+ [cytosol]

69. 4-Dehydroxytempol 1-O-Glucuronide diffusion extracellular to periplasm
   4-Dehydroxytempol 1-O-Glucuronide [extracellular space] ⇌ 4-Dehydroxytempol 1-O-Glucuronide [periplasm]

70. Glucuronate transport in via proton symport 4-Dehydroxytempol 1-O-Glucuronide, periplasmatic
   4-Dehydroxytempol 1-O-Glucuronide [periplasm] + H+ [periplasm] → 4-Dehydroxytempol 1-O-Glucuronide [cytosol] + H+ [cytosol]

71. beta-glucuronidase reaction product export 4-Dehydroxytempol, periplasmatic
   4-Dehydroxytempol [cytosol] → 4-Dehydroxytempol [periplasm]

72. 4-Dehydroxytempol diffusion extracellular to periplasm
   4-Dehydroxytempol [extracellular space] ⇌ 4-Dehydroxytempol [periplasm]

73. 4-OH-midazolam-glucuronide diffusion extracellular to periplasm
   4-OH-midazolam-glucuronide [extracellular space] ⇌ 4-OH-midazolam-glucuronide [periplasm]

74. Glucuronate transport in via proton symport 4-OH-midazolam-glucuronide, periplasmatic
   4-OH-midazolam-glucuronide [periplasm] + H+ [periplasm] → 4-OH-midazolam-glucuronide [cytosol] + H+ [cytosol]

75. beta-glucuronidase reaction product export 4-OH-midazolam, periplasmatic
   4-OH-midazolam [cytosol] → 4-OH-midazolam [periplasm]

76. 4-OH-midazolam diffusion extracellular to periplasm
   4-OH-midazolam [extracellular space] ⇌ 4-OH-midazolam [periplasm]

77. 4-Hydroxydiclofenac Glucuronide diffusion extracellular to periplasm
   4-Hydroxydiclofenac Glucuronide [extracellular space] ⇌ 4-Hydroxydiclofenac Glucuronide [periplasm]

78. Glucuronate transport in via proton symport 4-Hydroxydiclofenac Glucuronide, periplasmatic
   4-Hydroxydiclofenac Glucuronide [periplasm] + H+ [periplasm] → 4-Hydroxydiclofenac Glucuronide [cytosol] + H+ [cytosol]

79. beta-glucuronidase reaction product export 4-Hydroxydiclofenac, periplasmatic
   4-Hydroxydiclofenac [cytosol] → 4-Hydroxydiclofenac [periplasm]

80. 4-Hydroxydiclofenac diffusion extracellular to periplasm
   4-Hydroxydiclofenac [extracellular space] ⇌ 4-Hydroxydiclofenac [periplasm]

81. 4-Hydroxybenzyl Ketoprofen Glucuronide diffusion extracellular to periplasm
   4-Hydroxybenzyl Ketoprofen Glucuronide [extracellular space] ⇌ 4-Hydroxybenzyl Ketoprofen Glucuronide [periplasm]

82. Glucuronate transport in via proton symport 4-Hydroxybenzyl Ketoprofen Glucuronide, periplasmatic
   4-Hydroxybenzyl Ketoprofen Glucuronide [periplasm] + H+ [periplasm] → 4-Hydroxybenzyl Ketoprofen Glucuronide [cytosol] + H+ [cytosol]

83. beta-glucuronidase reaction product export 4-Hydroxybenzyl Ketoprofen, periplasmatic
   4-Hydroxybenzyl Ketoprofen [cytosol] → 4-Hydroxybenzyl Ketoprofen [periplasm]

84. 4-Hydroxybenzyl Ketoprofen diffusion extracellular to periplasm
   4-Hydroxybenzyl Ketoprofen [extracellular space] ⇌ 4-Hydroxybenzyl Ketoprofen [periplasm]

85. 4-Hydroxy Levamisole Glucuronide diffusion extracellular to periplasm
   4-Hydroxy Levamisole Glucuronide [extracellular space] ⇌ 4-Hydroxy Levamisole Glucuronide [periplasm]

86. Glucuronate transport in via proton symport 4-Hydroxy Levamisole Glucuronide, periplasmatic
   4-Hydroxy Levamisole Glucuronide [periplasm] + H+ [periplasm] → 4-Hydroxy Levamisole Glucuronide [cytosol] + H+ [cytosol]

87. beta-glucuronidase reaction product export 4-Hydroxy Levamisole (M1), periplasmatic
   4-Hydroxy Levamisole (M1) [cytosol] → 4-Hydroxy Levamisole (M1) [periplasm]

88. 4-Hydroxy Levamisole (M1) diffusion extracellular to periplasm
   4-Hydroxy Levamisole (M1) [extracellular space] ⇌ 4-Hydroxy Levamisole (M1) [periplasm]

89. 4-Hydroxymethamphetamine Glucuronide diffusion extracellular to periplasm
   4-Hydroxymethamphetamine Glucuronide [extracellular space] ⇌ 4-Hydroxymethamphetamine Glucuronide [periplasm]

90. Glucuronate transport in via proton symport 4-Hydroxymethamphetamine Glucuronide, periplasmatic
   4-Hydroxymethamphetamine Glucuronide [periplasm] + H+ [periplasm] → 4-Hydroxymethamphetamine Glucuronide [cytosol] + H+ [cytosol]

91. beta-glucuronidase reaction product export 4-Hydroxymethamphetamine, periplasmatic
   4-Hydroxymethamphetamine [cytosol] → 4-Hydroxymethamphetamine [periplasm]

92. 4-Hydroxymethamphetamine diffusion extracellular to periplasm
   4-Hydroxymethamphetamine [extracellular space] ⇌ 4-Hydroxymethamphetamine [periplasm]

93. 4-Hydroxypropranolol Glucuronide diffusion extracellular to periplasm
   4-Hydroxypropranolol Glucuronide [extracellular space] ⇌ 4-Hydroxypropranolol Glucuronide [periplasm]

94. Glucuronate transport in via proton symport 4-Hydroxypropranolol Glucuronide, periplasmatic
   4-Hydroxypropranolol Glucuronide [periplasm] + H+ [periplasm] → 4-Hydroxypropranolol Glucuronide [cytosol] + H+ [cytosol]

95. beta-glucuronidase reaction product export 4-Hydroxypropanolol, periplasmatic
   4-Hydroxypropanolol [cytosol] → 4-Hydroxypropanolol [periplasm]

96. 4-Hydroxypropanolol diffusion extracellular to periplasm
   4-Hydroxypropanolol [extracellular space] ⇌ 4-Hydroxypropanolol [periplasm]

97. 4-Hydroxy Triazolam Glucuronide diffusion extracellular to periplasm
   4-Hydroxy Triazolam Glucuronide [extracellular space] ⇌ 4-Hydroxy Triazolam Glucuronide [periplasm]

98. Glucuronate transport in via proton symport 4-Hydroxy Triazolam Glucuronide, periplasmatic
   4-Hydroxy Triazolam Glucuronide [periplasm] + H+ [periplasm] → 4-Hydroxy Triazolam Glucuronide [cytosol] + H+ [cytosol]

99. beta-glucuronidase reaction product export 4-Hydroxytriazolam, periplasmatic
   4-Hydroxytriazolam [cytosol] → 4-Hydroxytriazolam [periplasm]

100. 4-Hydroxytriazolam diffusion extracellular to periplasm
   4-Hydroxytriazolam [extracellular space] ⇌ 4-Hydroxytriazolam [periplasm]

101. 4-Hydroxyvoriconazole Glucuronide diffusion extracellular to periplasm
   4-Hydroxyvoriconazole Glucuronide [extracellular space] ⇌ 4-Hydroxyvoriconazole Glucuronide [periplasm]

102. Glucuronate transport in via proton symport 4-Hydroxyvoriconazole Glucuronide, periplasmatic
   4-Hydroxyvoriconazole Glucuronide [periplasm] + H+ [periplasm] → 4-Hydroxyvoriconazole Glucuronide [cytosol] + H+ [cytosol]

103. beta-glucuronidase reaction product export 4-Hydroxyvoriconazole, periplasmatic
   4-Hydroxyvoriconazole [cytosol] → 4-Hydroxyvoriconazole [periplasm]

104. 4-Hydroxyvoriconazole diffusion extracellular to periplasm
   4-Hydroxyvoriconazole [extracellular space] ⇌ 4-Hydroxyvoriconazole [periplasm]

105. 5-aminosalicylic acid (Mesalamine) diffusion extracellular to periplasm
   5-Aminosalicylic Acid (Mesalamine) [extracellular space] ⇌ 5-Aminosalicylic Acid (Mesalamine) [periplasm]

106. 5-aminosalicylic acid permease, periplasmatic
   5-Aminosalicylic Acid (Mesalamine) [periplasm] ⇌ 5-Aminosalicylic Acid (Mesalamine) [cytosol]

107. 5-Fluorouracil diffusion extracellular to periplasm
   5-Fluorouracil [extracellular space] ⇌ 5-Fluorouracil [periplasm]

108. 5-Fluorouracil transport via Faciliated Diffusion, periplasmatic
   5-Fluorouracil [periplasm] ⇌ 5-Fluorouracil [cytosol]

109. 5-Methyltetrahydrofolate diffusion extracellular to periplasm
   5-Methyltetrahydrofolate [extracellular space] ⇌ 5-Methyltetrahydrofolate [periplasm]

110. 5-hydroxy-fluvastatin-glucuronide diffusion extracellular to periplasm
   5-hydroxy-fluvastatin-glucuronide [extracellular space] ⇌ 5-hydroxy-fluvastatin-glucuronide [periplasm]

111. Glucuronate transport in via proton symport 5-hydroxy-fluvastatin-glucuronide, periplasmatic
   5-hydroxy-fluvastatin-glucuronide [periplasm] + H+ [periplasm] → 5-hydroxy-fluvastatin-glucuronide [cytosol] + H+ [cytosol]

112. beta-glucuronidase reaction product export 5-hydroxy-fluvastatin, periplasmatic
   5-hydroxy-fluvastatin [cytosol] → 5-hydroxy-fluvastatin [periplasm]

113. 5-hydroxy-fluvastatin diffusion extracellular to periplasm
   5-hydroxy-fluvastatin [extracellular space] ⇌ 5-hydroxy-fluvastatin [periplasm]

114. 5-Hydroxy-Sulfapyridine-O-Glucuronide diffusion extracellular to periplasm
   5-Hydroxy-Sulfapyridine-O-Glucuronide [extracellular space] ⇌ 5-Hydroxy-Sulfapyridine-O-Glucuronide [periplasm]

115. Glucuronate transport in via proton symport 5-Hydroxy-Sulfapyridine-O-Glucuronide, periplasmatic
   5-Hydroxy-Sulfapyridine-O-Glucuronide [periplasm] + H+ [periplasm] → 5-Hydroxy-Sulfapyridine-O-Glucuronide [cytosol] + H+ [cytosol]

116. beta-glucuronidase reaction product export 5-Hydroxy-Sulfapyridine, periplasmatic
   5-Hydroxy-Sulfapyridine [cytosol] → 5-Hydroxy-Sulfapyridine [periplasm]

117. 5-Hydroxy-Sulfapyridine diffusion extracellular to periplasm
   5-Hydroxy-Sulfapyridine [extracellular space] ⇌ 5-Hydroxy-Sulfapyridine [periplasm]

118. 6-beta-OH-gliclazide-glucuronide diffusion extracellular to periplasm
   6-beta-OH-gliclazide-glucuronide [extracellular space] ⇌ 6-beta-OH-gliclazide-glucuronide [periplasm]

119. Glucuronate transport in via proton symport 6-beta-OH-gliclazide-glucuronide, periplasmatic
   6-beta-OH-gliclazide-glucuronide [periplasm] + H+ [periplasm] → 6-beta-OH-gliclazide-glucuronide [cytosol] + H+ [cytosol]

120. beta-glucuronidase reaction product export 6-beta-OH-gliclazide, periplasmatic
   6-beta-OH-gliclazide [cytosol] → 6-beta-OH-gliclazide [periplasm]

121. 6-beta-OH-gliclazide diffusion extracellular to periplasm
   6-beta-OH-gliclazide [extracellular space] ⇌ 6-beta-OH-gliclazide [periplasm]

122. 6-hydroxy-fluvastatin-glucuronide diffusion extracellular to periplasm
   6-hydroxy-fluvastatin-glucuronide [extracellular space] ⇌ 6-hydroxy-fluvastatin-glucuronide [periplasm]

123. Glucuronate transport in via proton symport 6-hydroxy-fluvastatin-glucuronide, periplasmatic
   6-hydroxy-fluvastatin-glucuronide [periplasm] + H+ [periplasm] → 6-hydroxy-fluvastatin-glucuronide [cytosol] + H+ [cytosol]

124. beta-glucuronidase reaction product export 6-hydroxy-fluvastatin, periplasmatic
   6-hydroxy-fluvastatin [cytosol] → 6-hydroxy-fluvastatin [periplasm]

125. 6-hydroxy-fluvastatin diffusion extracellular to periplasm
   6-hydroxy-fluvastatin [extracellular space] ⇌ 6-hydroxy-fluvastatin [periplasm]

126. 7-Aminoclonazepam diffusion extracellular to periplasm
   7-Aminoclonazepam [extracellular space] ⇌ 7-Aminoclonazepam [periplasm]

127. 7-beta-OH-gliclazide-glucuronide diffusion extracellular to periplasm
   7-beta-OH-gliclazide-glucuronide [extracellular space] ⇌ 7-beta-OH-gliclazide-glucuronide [periplasm]

128. Glucuronate transport in via proton symport (in),7-beta-OH-gliclazide-glucuronide, periplasmatic
   7-beta-OH-gliclazide-glucuronide [periplasm] + H+ [periplasm] → 7-beta-OH-gliclazide-glucuronide [cytosol] + H+ [cytosol]

129. beta-glucuronidase reaction product export,7-beta-OH-gliclazide, periplasmatic
   7-beta-OH-gliclazide [cytosol] → 7-beta-OH-gliclazide [periplasm]

130. 7-beta-OH-gliclazide diffusion extracellular to periplasm
   7-beta-OH-gliclazide [extracellular space] ⇌ 7-beta-OH-gliclazide [periplasm]

131. 7-Dehydrochenodeoxycholate diffusion extracellular to periplasm
   7-Dehydrochenodeoxycholate [extracellular space] ⇌ 7-Dehydrochenodeoxycholate [periplasm]

132. 3alpha,12alpha-Dihydroxy-7-oxo-5beta-cholanate diffusion extracellular to periplasm
   3alpha,12alpha-Dihydroxy-7-oxo-5beta-cholanate [extracellular space] ⇌ 3alpha,12alpha-Dihydroxy-7-oxo-5beta-cholanate [periplasm]

133. Bile acid transport, 7-Dehydrocholate, periplasmatic
   3alpha,12alpha-Dihydroxy-7-oxo-5beta-cholanate [periplasm] + H+ [periplasm] ⇌ 3alpha,12alpha-Dihydroxy-7-oxo-5beta-cholanate [cytosol] + H+ [cytosol]

134. 7-hydroxy-Efavirenz Glucuronide diffusion extracellular to periplasm
   7-hydroxy-Efavirenz Glucuronide [extracellular space] ⇌ 7-hydroxy-Efavirenz Glucuronide [periplasm]

135. Glucuronate transport in via proton symport 7-hydroxy-Efavirenz Glucuronide, periplasmatic
   7-hydroxy-Efavirenz Glucuronide [periplasm] + H+ [periplasm] → 7-hydroxy-Efavirenz Glucuronide [cytosol] + H+ [cytosol]

136. beta-glucuronidase reaction product export 7-hydroxy-Efavirenz, periplasmatic
   7-hydroxy-Efavirenz [cytosol] → 7-hydroxy-Efavirenz [periplasm]

137. 7-hydroxy-Efavirenz diffusion extracellular to periplasm
   7-hydroxy-Efavirenz [extracellular space] ⇌ 7-hydroxy-Efavirenz [periplasm]

138. 8,14-Dihydroxyefavirenz Glucuronide diffusion extracellular to periplasm
   8,14-Dihydroxyefavirenz Glucuronide [extracellular space] ⇌ 8,14-Dihydroxyefavirenz Glucuronide [periplasm]

139. Glucuronate transport in via proton symport 8 14-Dihydroxyefavirenz Glucuronide, periplasmatic
   8,14-Dihydroxyefavirenz Glucuronide [periplasm] + H+ [periplasm] → 8,14-Dihydroxyefavirenz Glucuronide [cytosol] + H+ [cytosol]

140. beta-glucuronidase reaction product export 8 14-Dihydroxyefavirenz, periplasmatic
   8,14-Dihydroxyefavirenz [cytosol] → 8,14-Dihydroxyefavirenz [periplasm]

141. 8,14-Dihydroxyefavirenz diffusion extracellular to periplasm
   8,14-Dihydroxyefavirenz [extracellular space] ⇌ 8,14-Dihydroxyefavirenz [periplasm]

142. 8-hydroxy-Efavirenz Glucuronide diffusion extracellular to periplasm
   8-hydroxy-Efavirenz Glucuronide [extracellular space] ⇌ 8-hydroxy-Efavirenz Glucuronide [periplasm]

143. Glucuronate transport in via proton symport 8-hydroxy-Efavirenz Glucuronide, periplasmatic
   8-hydroxy-Efavirenz Glucuronide [periplasm] + H+ [periplasm] → 8-hydroxy-Efavirenz Glucuronide [cytosol] + H+ [cytosol]

144. beta-glucuronidase reaction product export 8-hydroxy-Efavirenz, periplasmatic
   8-hydroxy-Efavirenz [cytosol] → 8-hydroxy-Efavirenz [periplasm]

145. 8-hydroxy-Efavirenz diffusion extracellular to periplasm
   8-hydroxy-Efavirenz [extracellular space] ⇌ 8-hydroxy-Efavirenz [periplasm]

146. N-Acetyl-5-Aminosalicylic Acid permease, periplasmatic
   N-Acetyl-5-Aminosalicylic Acid [cytosol] ⇌ N-Acetyl-5-Aminosalicylic Acid [periplasm]

147. N-Acetyl-5-Aminosalicylic Acid diffusion extracellular to periplasm
   N-Acetyl-5-Aminosalicylic Acid [extracellular space] ⇌ N-Acetyl-5-Aminosalicylic Acid [periplasm]

148. acetoacetate diffusion extracellular to periplasm
   Acetoacetate [extracellular space] ⇌ Acetoacetate [periplasm]

149. Acetoacetate Transport via Proton Symport, periplasmatic
   Acetoacetate [periplasm] + H+ [periplasm] ⇌ Acetoacetate [cytosol] + H+ [cytosol]

150. acetaldehyde diffusion extracellular to periplasm
   Acetaldehyde [extracellular space] ⇌ Acetaldehyde [periplasm]

151. Acetaldehyde Reversible Transport, periplasmatic
   Acetaldehyde [periplasm] ⇌ Acetaldehyde [cytosol]

152. N-acetyl-D-glucosamine diffusion extracellular to periplasm
   N-acetyl-D-glucosamine [extracellular space] ⇌ N-acetyl-D-glucosamine [periplasm]

153. N-Acetyl-D-glucosamine transport via PEP:Pyr PTS, periplasmatic
   N-acetyl-D-glucosamine [periplasm] + Phosphoenolpyruvate [cytosol] → N-acetyl-D-glucosamine 6-phosphate(2-) [cytosol] + Pyruvate [cytosol]

154. N-Acetylisoniazid permease, periplasmatic
   N-Acetylisoniazid [cytosol] ⇌ N-Acetylisoniazid [periplasm]

155. N-Acetylisoniazid diffusion extracellular to periplasm
   N-Acetylisoniazid [extracellular space] ⇌ N-Acetylisoniazid [periplasm]

156. Acetaminophen glucuronide diffusion extracellular to periplasm
   Acetaminophen glucuronide [extracellular space] ⇌ Acetaminophen glucuronide [periplasm]

157. Glucuronate transport in via proton symport Acetaminophen glucuronide, periplasmatic
   Acetaminophen glucuronide [periplasm] + H+ [periplasm] → Acetaminophen glucuronide [cytosol] + H+ [cytosol]

158. Acetaminophen Glucuronide diffusion extracellular to periplasm
   Acetaminophen Glucuronide [extracellular space] ⇌ Acetaminophen Glucuronide [periplasm]

159. Glucuronate transport in via proton symport Acetaminophen Glucuronide, periplasmatic
   Acetaminophen Glucuronide [periplasm] + H+ [periplasm] → Acetaminophen Glucuronide [cytosol] + H+ [cytosol]

160. beta-glucuronidase reaction product export Acetaminophen, periplasmatic
   acetaminophen/ paracetamol [cytosol] → acetaminophen/ paracetamol [periplasm]

161. acetaminophen/ paracetamol diffusion extracellular to periplasm
   acetaminophen/ paracetamol [extracellular space] ⇌ acetaminophen/ paracetamol [periplasm]

162. Acetyl 4-Aminobenzoylglycine Glucuronide diffusion extracellular to periplasm
   Acetyl 4-Aminobenzoylglycine Glucuronide [extracellular space] ⇌ Acetyl 4-Aminobenzoylglycine Glucuronide [periplasm]

163. Glucuronate transport in via proton symport Acetyl 4-Aminobenzoylglycine Glucuronide, periplasmatic
   Acetyl 4-Aminobenzoylglycine Glucuronide [periplasm] + H+ [periplasm] → Acetyl 4-Aminobenzoylglycine Glucuronide [cytosol] + H+ [cytosol]

164. beta-glucuronidase reaction product export Acetyl 4-Aminobenzoylglycine, periplasmatic
   Acetyl 4-Aminobenzoylglycine [cytosol] → Acetyl 4-Aminobenzoylglycine [periplasm]

165. Acetyl 4-Aminobenzoylglycine diffusion extracellular to periplasm
   Acetyl 4-Aminobenzoylglycine [extracellular space] ⇌ Acetyl 4-Aminobenzoylglycine [periplasm]

166. acetate diffusion extracellular to periplasm
   Acetate [extracellular space] ⇌ Acetate [periplasm]

167. acetate transporter, periplasmatic
   Acetate [periplasm] ⇌ Acetate [cytosol]

168. Adenosine diffusion extracellular to periplasm
   Adenosine [extracellular space] ⇌ Adenosine [periplasm]

169. Adenosine Transport Cnt3, periplasmatic
   Adenosine [periplasm] + H+ [periplasm] ⇌ Adenosine [cytosol] + H+ [cytosol]

170. Adenosylcobalamin diffusion extracellular to periplasm
   Adenosylcobalamin [extracellular space] ⇌ Adenosylcobalamin [periplasm]

171. Adenosylcobalamin transport via ABC system, periplasmatic
   Adenosylcobalamin [periplasm] + ATP [cytosol] + H2O [cytosol] → Adenosylcobalamin [cytosol] + ADP [cytosol] + H+ [cytosol] + phosphate [cytosol]

172. Release of B12 by SIMPle Diffusion, periplasmatic
   Adenosylcobalamin [cytosol] → Adenosylcobalamin [periplasm]

173. 2-Oxoglutarate diffusion extracellular to periplasm
   2-Oxoglutarate [extracellular space] ⇌ 2-Oxoglutarate [periplasm]

174. 2-oxoglutarate reversible transport via symport, periplasmatic
   2-Oxoglutarate [periplasm] + H+ [periplasm] ⇌ 2-Oxoglutarate [cytosol] + H+ [cytosol]

175. L-alanyl-L-aspartate diffusion extracellular to periplasm
   L-alanyl-L-aspartate [extracellular space] ⇌ L-alanyl-L-aspartate [periplasm]

176. L-alanyl-L-aspartate transport via ABC system, periplasmatic
   L-alanyl-L-aspartate [periplasm] + ATP [cytosol] + H2O [cytosol] → ADP [cytosol] + L-alanyl-L-aspartate [cytosol] + H+ [cytosol] + phosphate [cytosol]

177. L-alanyl-L-glutamine diffusion extracellular to periplasm
   L-alanyl-L-glutamine [extracellular space] ⇌ L-alanyl-L-glutamine [periplasm]

178. L-alanyl-L-glutamine transport via ABC system, periplasmatic
   L-alanyl-L-glutamine [periplasm] + ATP [cytosol] + H2O [cytosol] → ADP [cytosol] + L-alanyl-L-glutamine [cytosol] + H+ [cytosol] + phosphate [cytosol]

179. L-alanyl-L-glutamate diffusion extracellular to periplasm
   L-alanyl-L-glutamate [extracellular space] ⇌ L-alanyl-L-glutamate [periplasm]

180. L-alanyl-L-glutamate transport via ABC system, periplasmatic
   L-alanyl-L-glutamate [periplasm] + ATP [cytosol] + H2O [cytosol] → ADP [cytosol] + L-alanyl-L-glutamate [cytosol] + H+ [cytosol] + phosphate [cytosol]

181. L-alanylglycine diffusion extracellular to periplasm
   L-alanylglycine [extracellular space] ⇌ L-alanylglycine [periplasm]

182. L-alanylglycine transport via ABC system, periplasmatic
   L-alanylglycine [periplasm] + ATP [cytosol] + H2O [cytosol] → ADP [cytosol] + L-alanylglycine [cytosol] + H+ [cytosol] + phosphate [cytosol]

183. L-alanyl-L-histidine diffusion extracellular to periplasm
   L-alanyl-L-histidine [extracellular space] ⇌ L-alanyl-L-histidine [periplasm]

184. L-alanyl-L-histidine transport via ABC system, periplasmatic
   L-alanyl-L-histidine [periplasm] + ATP [cytosol] + H2O [cytosol] → ADP [cytosol] + L-alanyl-L-histidine [cytosol] + H+ [cytosol] + phosphate [cytosol]

185. L-alanyl-L-leucine diffusion extracellular to periplasm
   L-alanyl-L-leucine [extracellular space] ⇌ L-alanyl-L-leucine [periplasm]

186. L-alanyl-L-leucine transport via ABC system, periplasmatic
   L-alanyl-L-leucine [periplasm] + ATP [cytosol] + H2O [cytosol] → ADP [cytosol] + L-alanyl-L-leucine [cytosol] + H+ [cytosol] + phosphate [cytosol]

187. L-alanyl-L-threonine diffusion extracellular to periplasm
   L-alanyl-L-threonine [extracellular space] ⇌ L-alanyl-L-threonine [periplasm]

188. L-alanyl-L-threonine transport via ABC system, periplasmatic
   L-alanyl-L-threonine [periplasm] + ATP [cytosol] + H2O [cytosol] → ADP [cytosol] + L-alanyl-L-threonine [cytosol] + H+ [cytosol] + phosphate [cytosol]

189. D-alanine diffusion extracellular to periplasm
   D-alanine [extracellular space] ⇌ D-alanine [periplasm]

190. D-Alanine Transport via Proton Symport, periplasmatic
   D-alanine [periplasm] + H+ [periplasm] ⇌ D-alanine [cytosol] + H+ [cytosol]

191. L-alanine diffusion extracellular to periplasm
   L-alanine [extracellular space] ⇌ L-alanine [periplasm]

192. Transport of Alanine via Pat4, periplasmatic
   L-alanine [periplasm] ⇌ L-alanine [cytosol]

193. L-alanine transport in via proton symport, periplasmatic
   L-alanine [periplasm] + H+ [periplasm] → L-alanine [cytosol] + H+ [cytosol]

194. Allantoin diffusion extracellular to periplasm
   Allantoin [extracellular space] ⇌ Allantoin [periplasm]

195. Allatoin transport in via proton symport, periplasmatic
   Allantoin [periplasm] + H+ [periplasm] ⇌ Allantoin [cytosol] + H+ [cytosol]

196. 4-Hydroxyalprazolam Glucuronide diffusion extracellular to periplasm
   4-Hydroxyalprazolam Glucuronide [extracellular space] ⇌ 4-Hydroxyalprazolam Glucuronide [periplasm]

197. Glucuronate transport in via proton symport 4-Hydroxyalprazolam Glucuronide, periplasmatic
   4-Hydroxyalprazolam Glucuronide [periplasm] + H+ [periplasm] → 4-Hydroxyalprazolam Glucuronide [cytosol] + H+ [cytosol]

198. beta-glucuronidase reaction product export 4-Hydroxyalprazolam, periplasmatic
   4-Hydroxyalprazolam [cytosol] → 4-Hydroxyalprazolam [periplasm]

199. 4-Hydroxyalprazolam diffusion extracellular to periplasm
   4-Hydroxyalprazolam [extracellular space] ⇌ 4-Hydroxyalprazolam [periplasm]

200. Alpha-Hydroxyalprazolam Glucuronide diffusion extracellular to periplasm
   Alpha-Hydroxyalprazolam Glucuronide [extracellular space] ⇌ Alpha-Hydroxyalprazolam Glucuronide [periplasm]

201. Glucuronate transport in via proton symport Alpha-Hydroxyalprazolam Glucuronide, periplasmatic
   Alpha-Hydroxyalprazolam Glucuronide [periplasm] + H+ [periplasm] → Alpha-Hydroxyalprazolam Glucuronide [cytosol] + H+ [cytosol]

202. beta-glucuronidase reaction product export Alpha-Hydroxyalprazolam, periplasmatic
   Alpha-Hydroxyalprazolam [cytosol] → Alpha-Hydroxyalprazolam [periplasm]

203. Alpha-Hydroxyalprazolam diffusion extracellular to periplasm
   Alpha-Hydroxyalprazolam [extracellular space] ⇌ Alpha-Hydroxyalprazolam [periplasm]

204. Desmethylalfentanil Glucuronide (AM14 Glucuronide) diffusion extracellular to periplasm
   Desmethylalfentanil Glucuronide (AM14 Glucuronide) [extracellular space] ⇌ Desmethylalfentanil Glucuronide (AM14 Glucuronide) [periplasm]

205. Glucuronate transport in via proton symport Desmethylalfentanil Glucuronide (AM14 Glucuronide), periplasmatic
   Desmethylalfentanil Glucuronide (AM14 Glucuronide) [periplasm] + H+ [periplasm] → Desmethylalfentanil Glucuronide (AM14 Glucuronide) [cytosol] + H+ [cytosol]

206. beta-glucuronidase reaction product export Desmethylalfentanil (AM14), periplasmatic
   Desmethylalfentanil (AM14) [cytosol] → Desmethylalfentanil (AM14) [periplasm]

207. Desmethylalfentanil (AM14) diffusion extracellular to periplasm
   Desmethylalfentanil (AM14) [extracellular space] ⇌ Desmethylalfentanil (AM14) [periplasm]

208. beta-glucuronidase reaction product export AM1c (cyclosporine), periplasmatic
   AM1c (cyclosporine) [cytosol] → AM1c (cyclosporine) [periplasm]

209. AM1c (cyclosporine) diffusion extracellular to periplasm
   AM1c (cyclosporine) [extracellular space] ⇌ AM1c (cyclosporine) [periplasm]

210. AM1c-glucuronide (cyclosporine) diffusion extracellular to periplasm
   AM1c-glucuronide (cyclosporine) [extracellular space] ⇌ AM1c-glucuronide (cyclosporine) [periplasm]

211. Glucuronate transport in via proton symport AM1c-glucuronide (cyclosporine), periplasmatic
   AM1c-glucuronide (cyclosporine) [periplasm] + H+ [periplasm] → AM1c-glucuronide (cyclosporine) [cytosol] + H+ [cytosol]

212. N-(4-Hydroxyphenyl)Propanamide Glucuronide (AM5 Glucuronide) diffusion extracellular to periplasm
   N-(4-Hydroxyphenyl)Propanamide Glucuronide (AM5 Glucuronide) [extracellular space] ⇌ N-(4-Hydroxyphenyl)Propanamide Glucuronide (AM5 Glucuronide) [periplasm]